Organism: Saccharomyces cerevisiae
Category: Metabolite Pathway / Metabolic

## Description
The biosynthesis of cardiolipin (CL) begins in the endoplasmic reticulum. Glycerone phosphate interacts with an NADPH resulting in the release of NADP and glycerol 3-phosphate. Glycerol 3-phosphate reacts with glycerol-3-phosphate O-acyltransferase resulting in the release of 1-acyl-sn-glycerol 3-phosphate (lysophosphatidic acid or LysoPA). The resulting compound reacts with an acyl-CoA via lysophosphatidate acyltransferase, resulting in the release of a phosphatidic acid (PA or 1,2-diacyl-sn-glycerol 3-phosphate). Phosphatidic acid is transported to the mitochondrial outer membrane. Once in, it gets transported into the mitochondrial inner membrane. The phosphatidic acid reacts with cytidine triphosphate through a phosphatidate cytidyltransferase resulting in the release of a CDP-diacylglycerol (CDP-DG). The resulting compound reacts with a glycerol 3-phosphate through a CDP-diacylglycerol-glycerol-3-phosphate 3-phosphatidyltransferase resulting in the release of cytidine monophosphate and phosphatidylglycerophosphate (PGP). PGP reacts with phosphatidylglycerophosphatase GEP4 resulting in the release of phosphatidylglycerol (PG). PG reacts with a CDP-DG through a cardiolipin synthase resulting in the release of CL and cytidine monophosphate. Cardiolipin remodelling begins with the removal of an acyl chain to form 1-monolysocardiolipin (1-MLCL) via the lipase Cld1p. This is followed by the enzyme Taz1p transferring an acyl chain from a phospholipid (e.g. phosphatidylcholine) to reform cardiolipin.

## Reactions and transport
1. Hydrogen Ion + Glycerone phosphate + NADPH => NADP + Glycerol 3-phosphate
2. (2E)-Hexadecenoyl-CoA + Glycerol 3-phosphate => Coenzyme A + 1-palmitoylglycerol 3-phosphate; catalyst: Glycerol-3-phosphate O-acyltransferase (GPT2, SCT1)
3. Palmityl-CoA + 1-palmitoylglycerol 3-phosphate => Coenzyme A + PA(14:0/16:1(11Z)); catalyst: oleoyl-CoA: lysophosphatidate acyltransferase (LOA1, ALE1, TGL4, SLC1, TGL5)
4. Transport: PA(14:0/16:1(11Z)) [Mitochondrial Outer Membrane] => PA(14:0/16:1(11Z)) [Inner Membrane]; transporter: Ups1/Mdm35p heterodimer (UPS1, MDM35)
5. Transport: PA(14:0/16:1(11Z)) [Endoplasmic Reticulum] => PA(14:0/16:1(11Z)) [Mitochondrial Outer Membrane]; transporter: ERMES COMPLEX (MMM1, MDM12, MDM10, MDM34)
6. PA(14:0/16:1(11Z)) + Cytidine triphosphate + Hydrogen Ion => CDP-DG(14:0/16:1(11Z)) + Pyrophosphate; catalyst: Phosphatidate cytidylyltransferase (CDS1, TAM41); EC 2.7.7.41
7. CDP-DG(14:0/16:1(11Z)) + Glycerol 3-phosphate => Cytidine monophosphate + Hydrogen Ion + PGP(14:0/16:1(11Z)); catalyst: CDP-diacylglycerol--glycerol-3-phosphate 3-phosphatidyltransferase (PGS1); EC 2.7.8.5
8. Water + PGP(14:0/16:1(11Z)) => PG(14:0/16:1(11Z)) + Phosphate; catalyst: Phosphatidylglycerophosphatase GEP4, mitochondrial (GEP4); EC 3.1.3.27
9. PG(14:0/16:1(11Z)) + CDP-DG(20:1(11Z)/20:1(11Z)) => Cytidine monophosphate + Hydrogen Ion + CL(14:0/16:1(11Z)/20:1(11Z)/20:1(11Z)); catalyst: Cardiolipin synthase (CMP-forming) (CRD1); EC 2.7.8.41
10. CL(14:0/16:1(11Z)/20:1(11Z)/20:1(11Z)) => CL(14:0/16:1(11Z)/20:1(11Z)/20:1(11Z)) (the change is not specified)
11. CL(14:0/16:1(11Z)/20:1(11Z)/20:1(11Z)) => 1-MLCL(0:0/16:0/16:0/16:0); catalyst: lipase Cldp1 (CENPK1137D_3078)
12. 1-MLCL(0:0/16:0/16:0/16:0) => 2-MLCL(16:0/16:0/16:0/0:0)
13. 2-MLCL(16:0/16:0/16:0/0:0) => 2-MLCL(16:0/16:0/16:0/0:0) (the change is not specified)
14. 2-MLCL(16:0/16:0/16:0/0:0) => CL(14:0/16:1(11Z)/20:1(11Z)/20:1(11Z)); catalyst: transacylase Taz1p (CENPK1137D_1833)

## Proteins
Glycerol-3-phosphate O-acyltransferase 2 (GPT2, P36148); Glycerol-3-phosphate O-acyltransferase 1 (SCT1, P32784); acyl-CoA:lyso-phospholipid acyltransferase (ALE1, Q08548); Probable 1-acyl-sn-glycerol-3-phosphate acyltransferase (SLC1, P33333); Lipase 4 (TGL4, P36165); Lysophosphatidic acid:oleoyl-CoA acyltransferase 1 (LOA1, Q06508); Lipase 5 (TGL5, Q12043); CDP-diacylglycerol--glycerol-3-phosphate 3-phosphatidyltransferase (PGS1, P25578); Phosphatidate cytidylyltransferase, mitochondrial (TAM41, P53230); Phosphatidylglycerophosphatase GEP4, mitochondrial (GEP4, P38812); Protein UPS1, mitochondrial (UPS1, Q05776); Mitochondrial distribution and morphology protein 34 (MDM34, P53083); Phosphatidate cytidylyltransferase (CDS1, P38221); Mitochondrial distribution and morphology protein 35 (MDM35, O60200); Maintenance of mitochondrial morphology protein 1 (MMM1, P41800); Mitochondrial distribution and morphology protein 10 (MDM10, P18409); Mitochondrial distribution and morphology protein 12 (MDM12, Q92328); Cardiolipin synthase (CMP-forming) (CRD1, Q07560); lipase Cldp1 (CENPK1137D_3078, N1P9W4); transacylase Taz1p (CENPK1137D_1833, N1NWI7)

## Metabolites
(2E)-Hexadecenoyl-CoA; 1-MLCL(0:0/16:0/16:0/16:0); 1-palmitoylglycerol 3-phosphate; 2-MLCL(16:0/16:0/16:0/0:0); CDP-DG(14:0/16:1(11Z)); CDP-DG(20:1(11Z)/20:1(11Z)); CL(14:0/16:1(11Z)/20:1(11Z)/20:1(11Z)); Coenzyme A; Cytidine monophosphate; Cytidine triphosphate; Glycerol 3-phosphate; Glycerone phosphate; Hydrogen Ion; NADP; NADPH; PA(14:0/16:1(11Z)); PG(14:0/16:1(11Z)); PGP(14:0/16:1(11Z)); Palmityl-CoA; Phosphate; Pyrophosphate; Water

## References
PMID 8196651, PMID 7961476, PMID 15210723, PMID 7476212, PMID 8789261, PMID 9169874, PMID 11544256, PMID 8196765, PMID 24374639, PMID 7608137, PMID 1332308, PMID 8972579, PMID 8203164

Pathway: Cardiolipin Biosynthesis CL(14:0/16:1(11Z)/20:1(11Z)/20:1(11Z)) (SMP0008276, PW009134)